One subsystem of CA1 (SystemsBioinformatics/pub-data), a genome-scale metabolic model of an organism or community that the file does not name: 112 reactions and 45 genes.
The model file names no subsystems; reactions are grouped by the subsystem or pathway that their identifiers have in BiGG, VMH, KEGG or MetaCyc, so a group may be only a fragment of its pathway.

1. 3-oxoacyl-[acyl-carrier-protein] reductase (n-C4:0), EC 1.1.1.100
   H+ + NADPH + Acetoacetyl-ACP <-> NADP+ + (3R)-3-Hydroxyacyl-[acyl-carrier protein]  (cytosol)
   Genes: BP1686 or BP1785 or BP2094 or BP2441 or BP2841
   Note: MetaNetX (MNX) Equation: MNXR68189

2. 3-hydroxyacyl-[acyl-carrier-protein] dehydratase (n-C4:0), EC 4.2.1.58
   (3R)-3-Hydroxyacyl-[acyl-carrier protein] -> H2O + But-2-enoyl-[acyl-carrier protein]  (cytosol)
   Genes: BP1430
   Note: MetaNetX (MNX) Equation: MNXR68176

3. Enoyl-[acyl-carrier-protein] reductase (NADH) (n-C4:0), EC 2.3.1.-
   H+ + NADH + But-2-enoyl-[acyl-carrier protein] -> NAD+ + Butyryl-ACP (n-C4:0ACP)  (cytosol)
   Genes: BP1002 or BP3215
   Note: MetaNetX (MNX) Equation: MNXR1843
KEGG Reaction: R04429

4. 3-oxoacyl-[acyl-carrier-protein] synthase (n-C6:0), EC 2.3.1.86
   H+ + Malonyl-[acyl-carrier protein] + Butyryl-ACP (n-C4:0ACP) -> CO2 + Acyl carrier protein + 3-Oxohexanoyl-[acyl-carrier protein]  (cytosol)
   Genes: BP2439 or BP2443
   Note: BioCyc: META:RXN-9516
MetaNetX (MNX) Equation: MNXR81385
KEGG Reaction: R04952

5. 3-oxoacyl-[acyl-carrier-protein] reductase (n-C6:0), EC 2.3.1.86
   H+ + NADPH + 3-Oxohexanoyl-[acyl-carrier protein] <-> NADP+ + (R)-3-Hydroxyhexanoyl-[acyl-carrier protein]  (cytosol)
   Genes: BP1686 or BP1785 or BP2094 or BP2441 or BP2841
   Note: MetaNetX (MNX) Equation: MNXR68190
KEGG Reaction: R04953

6. 3-hydroxyacyl-[acyl-carrier-protein] dehydratase (n-C6:0), EC 4.2.1.59
   (R)-3-Hydroxyhexanoyl-[acyl-carrier protein] -> H2O + Trans-Hex-2-enoyl-[acyl-carrier protein]  (cytosol)
   Genes: BP1430
   Note: MetaNetX (MNX) Equation: MNXR68177
KEGG Reaction: R04954

7. Enoyl-[acyl-carrier-protein] reductase (NADH) (n-C6:0), EC 2.3.1.-
   H+ + NADH + Trans-Hex-2-enoyl-[acyl-carrier protein] -> NAD+ + Hexanoyl-ACP (n-C6:0ACP)  (cytosol)
   Genes: BP1002 or BP3215
   Note: BioCyc: META:RXN-9658
MetaNetX (MNX) Equation: MNXR68780
KEGG Reaction: R04955

8. 3-oxoacyl-[acyl-carrier-protein] synthase (n-C8:0), EC 2.3.1.86
   H+ + Malonyl-[acyl-carrier protein] + Hexanoyl-ACP (n-C6:0ACP) -> CO2 + Acyl carrier protein + 3-Oxooctanoyl-[acyl-carrier protein]  (cytosol)
   Genes: BP2439 or BP2443
   Note: BioCyc: META:RXN-9523
MetaNetX (MNX) Equation: MNXR81386
KEGG Reaction: R04957

9. 3-oxoacyl-[acyl-carrier-protein] reductase (n-C8:0), EC 2.3.1.86
   H+ + NADPH + 3-Oxooctanoyl-[acyl-carrier protein] <-> NADP+ + (R)-3-Hydroxyoctanoyl-[acyl-carrier protein]  (cytosol)
   Genes: BP1686 or BP1785 or BP2094 or BP2441 or BP2841
   Note: BioCyc: META:RXN-9524
MetaNetX (MNX) Equation: MNXR68191
KEGG Reaction: R04536

10. 3-hydroxyacyl-[acyl-carrier-protein] dehydratase (n-C8:0), EC 4.2.1.59
   (R)-3-Hydroxyoctanoyl-[acyl-carrier protein] -> H2O + Trans-Oct-2-enoyl-[acyl-carrier protein]  (cytosol)
   Genes: BP1430
   Note: BioCyc: META:4.2.1.59-RXN
MetaNetX (MNX) Equation: MNXR68178
KEGG Reaction: R04537

11. Enoyl-[acyl-carrier-protein] reductase (NADH) (n-C8:0), EC 2.3.1.-
   H+ + NADH + Trans-Oct-2-enoyl-[acyl-carrier protein] -> NAD+ + Octanoyl-ACP (n-C8:0ACP)  (cytosol)
   Genes: BP1002 or BP3215
   Note: BioCyc: META:RXN-9659
MetaNetX (MNX) Equation: MNXR68782
KEGG Reaction: R04958

12. 3-oxoacyl-[acyl-carrier-protein] synthase (n-C10:0), EC 2.3.1.86
   H+ + Malonyl-[acyl-carrier protein] + Octanoyl-ACP (n-C8:0ACP) -> CO2 + Acyl carrier protein + 3-Oxodecanoyl-[acyl-carrier protein]  (cytosol)
   Genes: BP2439 or BP2443
   Note: BioCyc: META:RXN-9527
MetaNetX (MNX) Equation: MNXR81380
KEGG Reaction: R04960

13. 3-oxoacyl-[acyl-carrier-protein] reductase (n-C10:0), EC 2.3.1.86
   H+ + NADPH + 3-Oxodecanoyl-[acyl-carrier protein] <-> NADP+ + (R)-3-Hydroxydecanoyl-[acyl-carrier protein]  (cytosol)
   Genes: BP1686 or BP1785 or BP2094 or BP2441 or BP2841
   Note: BioCyc: META:RXN-9528
MetaNetX (MNX) Equation: MNXR68183
KEGG Reaction: R04534

14. 3-hydroxyacyl-[acyl-carrier-protein] dehydratase (n-C10:0), EC 4.2.1.59
   (R)-3-Hydroxydecanoyl-[acyl-carrier protein] -> H2O + Trans-Dec-2-enoyl-[acyl-carrier protein]  (cytosol)
   Genes: BP1430
   Note: MetaNetX (MNX) Equation: MNXR68167
KEGG Reaction: R04535

15. Enoyl-[acyl-carrier-protein] reductase (NADH) (n-C10:0), EC 2.3.1.-
   H+ + NADH + Trans-Dec-2-enoyl-[acyl-carrier protein] -> NAD+ + Decanoyl-ACP (n-C10:0ACP)  (cytosol)
   Genes: BP1002 or BP3215
   Note: MetaNetX (MNX) Equation: MNXR68768
KEGG Reaction: R04961

16. 3-oxoacyl-[acyl-carrier-protein] synthase (n-C12:0), EC 2.3.1.86
   H+ + Malonyl-[acyl-carrier protein] + Decanoyl-ACP (n-C10:0ACP) -> CO2 + Acyl carrier protein + 3-Oxododecanoyl-[acyl-carrier protein]  (cytosol)
   Genes: BP2439 or BP2443
   Note: BioCyc: META:RXN-9531
MetaNetX (MNX) Equation: MNXR81381
KEGG Reaction: R04963

17. 3-oxoacyl-[acyl-carrier-protein] reductase (n-C12:0), EC 2.3.1.86
   H+ + NADPH + 3-Oxododecanoyl-[acyl-carrier protein] <-> NADP+ + (R)-3-Hydroxydodecanoyl-[acyl-carrier protein]  (cytosol)
   Genes: BP1686 or BP1785 or BP2094 or BP2441 or BP2841
   Note: MetaNetX (MNX) Equation: MNXR68184
KEGG Reaction: R04964

18. 3-hydroxyacyl-[acyl-carrier-protein] dehydratase (n-C12:0), EC 4.2.1.59
   (R)-3-Hydroxydodecanoyl-[acyl-carrier protein] -> H2O + Trans-Dodec-2-enoyl-[acyl-carrier protein]  (cytosol)
   Genes: BP1430
   Note: MetaNetX (MNX) Equation: MNXR68168
KEGG Reaction: R04965

19. Enoyl-[acyl-carrier-protein] reductase (NADH) (n-C12:0), EC 2.3.1.-
   H+ + NADH + Trans-Dodec-2-enoyl-[acyl-carrier protein] -> NAD+ + Dodecanoyl-ACP (n-C12:0ACP)  (cytosol)
   Genes: BP1002 or BP3215
   Note: BioCyc: META:RXN-9661
MetaNetX (MNX) Equation: MNXR68770
KEGG Reaction: R04724

20. 3-oxoacyl-[acyl-carrier-protein] synthase (n-C14:0), EC 2.3.1.86
   H+ + Malonyl-[acyl-carrier protein] + Dodecanoyl-ACP (n-C12:0ACP) -> CO2 + Acyl carrier protein + 3-Oxotetradecanoyl-[acyl-carrier protein]  (cytosol)
   Genes: BP2439 or BP2443
   Note: BioCyc: META:RXN-9535
MetaNetX (MNX) Equation: MNXR81382
KEGG Reaction: R04726

21. 3-oxoacyl-[acyl-carrier-protein] reductase (n-C14:0), EC 2.3.1.86
   H+ + NADPH + 3-Oxotetradecanoyl-[acyl-carrier protein] <-> NADP+ + (R)-3-Hydroxytetradecanoyl-[acyl-carrier protein]  (cytosol)
   Genes: BP1686 or BP1785 or BP2094 or BP2441 or BP2841
   Note: BioCyc: META:RXN-9536
MetaNetX (MNX) Equation: MNXR68185
KEGG Reaction: R04566

22. 3-hydroxyacyl-[acyl-carrier-protein] dehydratase (n-C14:0), EC 4.2.1.59
   (R)-3-Hydroxytetradecanoyl-[acyl-carrier protein] -> H2O + Trans-Tetradec-2-enoyl-[acyl-carrier protein]  (cytosol)
   Genes: BP1430
   Note: BioCyc: META:RXN-9537
MetaNetX (MNX) Equation: MNXR68170
KEGG Reaction: R04568

23. Enoyl-[acyl-carrier-protein] reductase (NADH) (n-C14:0), EC 2.3.1.-
   H+ + NADH + Trans-Tetradec-2-enoyl-[acyl-carrier protein] -> NAD+ + Myristoyl-ACP (n-C14:0ACP)  (cytosol)
   Genes: BP1002 or BP3215
   Note: BioCyc: META:RXN-9662
MetaNetX (MNX) Equation: MNXR68773
KEGG Reaction: R04966

24. 3-oxoacyl-[acyl-carrier-protein] synthase (n-C16:0), EC 2.3.1.86
   H+ + Malonyl-[acyl-carrier protein] + Myristoyl-ACP (n-C14:0ACP) -> CO2 + Acyl carrier protein + 3-Oxohexadecanoyl-[acyl-carrier protein]  (cytosol)
   Genes: BP2439 or BP2443
   Note: BioCyc: META:RXN-9539
MetaNetX (MNX) Equation: MNXR81383
KEGG Reaction: R04968

25. 3-oxoacyl-[acyl-carrier-protein] reductase (n-C16:0), EC 2.3.1.86
   H+ + NADPH + 3-Oxohexadecanoyl-[acyl-carrier protein] <-> NADP+ + R-3-hydroxypalmitoyl-[acyl-carrier protein]  (cytosol)
   Genes: BP1686 or BP1785 or BP2094 or BP2441 or BP2841
   Note: MetaNetX (MNX) Equation: MNXR68186
KEGG Reaction: R04543

26. 3-hydroxyacyl-[acyl-carrier-protein] dehydratase (n-C16:0), EC 4.2.1.59
   R-3-hydroxypalmitoyl-[acyl-carrier protein] -> H2O + Trans-Hexadec-2-enoyl-[acyl-carrier protein]  (cytosol)
   Genes: BP1430
   Note: MetaNetX (MNX) Equation: MNXR68172
KEGG Reaction: R04544

27. Enoyl-[acyl-carrier-protein] reductase (NADH) (n-C16:0), EC 1.3.1.9
   H+ + NADH + Trans-Hexadec-2-enoyl-[acyl-carrier protein] -> NAD+ + Palmitoyl-ACP (n-C16:0ACP)  (cytosol)
   Genes: BP1002 or BP3215
   Note: MetaNetX (MNX) Equation: MNXR68777

28. 3-oxoacyl-[acyl-carrier-protein] synthase (n-C18:0), EC 2.3.1.41
   H+ + Malonyl-[acyl-carrier protein] + Palmitoyl-ACP (n-C16:0ACP) -> CO2 + Acyl carrier protein + 3-Oxooctadecanoyl-[acyl-carrier protein]  (cytosol)
   Genes: BP2439 or BP2443
   Note: MetaNetX (MNX) Equation: MNXR48165

29. 3-oxoacyl-[acyl-carrier-protein] reductase (n-C18:0), EC 1.1.1.100
   H+ + NADPH + 3-Oxooctadecanoyl-[acyl-carrier protein] <-> NADP+ + (R)-3-Hydroxyoctadecanoyl-[acyl-carrier protein]  (cytosol)
   Genes: BP1686 or BP1785 or BP2094 or BP2441 or BP2841
   Note: MetaNetX (MNX) Equation: MNXR192

30. 3-hydroxyacyl-[acyl-carrier-protein] dehydratase (n-C18:0), EC 4.2.1.61
   (R)-3-Hydroxyoctadecanoyl-[acyl-carrier protein] -> H2O + Trans-octadec-2-enoyl-[acyl-carrier protein]  (cytosol)
   Genes: BP1430
   Note: MetaNetX (MNX) Equation: MNXR68174

31. Enoyl-[acyl-carrier-protein] reductase (NADH) (n-C18:0), EC 1.3.1.9
   H+ + NADH + Trans-octadec-2-enoyl-[acyl-carrier protein] -> NAD+ + Octadecanoyl-ACP (n-C18:0ACP)  (cytosol)
   Genes: BP1002 or BP3215
   Note: MetaNetX (MNX) Equation: MNXR82415

32. Enoyl-[acyl-carrier-protein] reductase (NADPH) (n-C18:0), EC 1.3.1.10
   H+ + NADPH + Trans-octadec-2-enoyl-[acyl-carrier protein] -> NADP+ + Octadecanoyl-ACP (n-C18:0ACP)  (cytosol)
   Genes: BP1002 or BP3215
   Note: MetaNetX (MNX) Equation: MNXR82416

33. Acyl-[acyl-carrier-protein] synthetase (n-C14:0), EC 6.2.1.20
   ATP + Tetradecanoate (n-C14:0) + Acyl carrier protein -> AMP + Diphosphate + Myristoyl-ACP (n-C14:0ACP)  (cytosol)
   Genes: BP2440
   Note: MetaNetX (MNX) Equation: MNXR50749
BioCyc: META:RXN-13266

34. Acyl-[acyl-carrier-protein] synthetase  (n-C14:1), EC 6.2.1.20
   ATP + Tetradecenoate (n-C14:1) + Acyl carrier protein -> AMP + Diphosphate + Cis-tetradec-7-enoyl-[acyl-carrier protein] (n-C14:1)  (cytosol)
   Genes: BP2440
   Note: MetaNetX (MNX) Equation: MNXR68229

35. 3-oxoacyl-[acyl-carrier-protein] synthase (n-C16:1), EC 2.3.1.41
   H+ + Malonyl-[acyl-carrier protein] + Cis-tetradec-7-enoyl-[acyl-carrier protein] (n-C14:1) -> CO2 + Acyl carrier protein + 3-oxo-cis-palm-9-eoyl-[acyl-carrier protein]  (cytosol)
   Genes: BP2439 or BP2443
   Note: MetaNetX (MNX) Equation: MNXR47321

36. 3-oxoacyl-[acyl-carrier-protein] reductase (n-C16:1), EC 1.1.1.100
   H+ + NADPH + 3-oxo-cis-palm-9-eoyl-[acyl-carrier protein] -> NADP+ + (R)-3-hydroxy-cis-palm-9-eoyl-[acyl-carrier protein]  (cytosol)
   Genes: BP1686 or BP1785 or BP2094 or BP2441 or BP2841
   Note: MetaNetX (MNX) Equation: MNXR191

37. 3-hydroxyacyl-[acyl-carrier-protein] dehydratase (n-C16:1), EC 4.2.1.61
   (R)-3-hydroxy-cis-palm-9-eoyl-[acyl-carrier protein] -> H2O + Trans-3-cis-9-palmitoleoyl-[acyl-carrier protein]  (cytosol)
   Genes: BP1430
   Note: MetaNetX (MNX) Equation: MNXR68173

38. Enoyl-[acyl-carrier-protein] reductase (NADH) (n-C16:1), EC 1.3.1.9
   H+ + NADH + Trans-3-cis-9-palmitoleoyl-[acyl-carrier protein] -> NAD+ + Cis-hexadec-9-enoyl-[acyl-carrier protein] (n-C16:1)  (cytosol)
   Genes: BP1002 or BP3215
   Note: MetaNetX (MNX) Equation: MNXR82413

39. 3-oxoacyl-[acyl-carrier-protein] synthase (n-C18:1), EC 2.3.1.179
   H+ + Malonyl-[acyl-carrier protein] + Cis-hexadec-9-enoyl-[acyl-carrier protein] (n-C16:1) -> CO2 + Acyl carrier protein + 3-oxo-cis-vacc-11-enoyl-[acyl-carrier protein]  (cytosol)
   Genes: BP2439 or BP2443
   Note: MetaNetX (MNX) Equation: MNXR81384
BioCyc: META:2.3.1.179-RXN

40. 3-oxoacyl-[acyl-carrier-protein] reductase (n-C18:1), EC 1.1.1.100
   H+ + NADPH + 3-oxo-cis-vacc-11-enoyl-[acyl-carrier protein] -> NADP+ + (R)-3-hydroxy-cis-vacc-11-enoyl-[acyl-carrier protein]  (cytosol)
   Genes: BP1686 or BP1785 or BP2094 or BP2441 or BP2841
   Note: MetaNetX (MNX) Equation: MNXR23892
BioCyc: META:RXN-9556

41. 3-hydroxyacyl-[acyl-carrier-protein] dehydratase (n-C18:1), EC 4.2.1.61
   (R)-3-hydroxy-cis-vacc-11-enoyl-[acyl-carrier protein] -> H2O + Trans-3-cis-11-vacceoyl-[acyl-carrier protein]  (cytosol)
   Genes: BP1430
   Note: MetaNetX (MNX) Equation: MNXR81364

42. Enoyl-[acyl-carrier-protein] reductase (NADH) (n-C18:1), EC 1.3.1.9
   H+ + NADH + Trans-3-cis-11-vacceoyl-[acyl-carrier protein] -> NAD+ + Cis-octadec-11-enoyl-[acyl-carrier protein] (n-C18:1)  (cytosol)
   Genes: BP1002 or BP3215
   Note: MetaNetX (MNX) Equation: MNXR82417

43. Enoyl-[acyl-carrier-protein] reductase (NADPH) (n-C18:1), EC 1.3.1.10
   H+ + NADPH + Trans-3-cis-11-vacceoyl-[acyl-carrier protein] -> NADP+ + Cis-octadec-11-enoyl-[acyl-carrier protein] (n-C18:1)  (cytosol)
   Genes: BP1002 or BP3215
   Note: MetaNetX (MNX) Equation: MNXR82418

44. Acyl-[acyl-carrier-protein] synthetase  (n-C16:0), EC 6.2.1.20
   ATP + Hexadecanoate (n-C16:0) + Acyl carrier protein -> AMP + Diphosphate + Palmitoyl-ACP (n-C16:0ACP)  (cytosol)
   Genes: BP2440
   Note: MetaNetX (MNX) Equation: MNXR68230

45. Acyl-[acyl-carrier-protein] synthetase  (n-C16:1)
   ATP + Hexadecenoate (n-C16:1) + Acyl carrier protein -> AMP + Diphosphate + Cis-hexadec-9-enoyl-[acyl-carrier protein] (n-C16:1)  (cytosol)
   Genes: BP2440
   Note: MetaNetX (MNX) Equation: MNXR81444

46. Acyl-[acyl-carrier-protein] synthetase  (n-C18:1)
   ATP + Octadecenoate (n-C18:1) + Acyl carrier protein -> AMP + Diphosphate + Cis-octadec-11-enoyl-[acyl-carrier protein] (n-C18:1)  (cytosol)
   Genes: BP2440
   Note: MetaNetX (MNX) Equation: MNXR81445

47. Acyl-[acyl-carrier-protein] synthetase  (n-C18:0), EC 6.2.1.20
   ATP + Octadecanoate (n-C18:0) + Acyl carrier protein -> AMP + Diphosphate + Octadecanoyl-ACP (n-C18:0ACP)  (cytosol)
   Genes: BP2440
   Note: MetaNetX (MNX) Equation: MNXR81446

48. Acyl-[acyl-carrier-protein] synthetase  (n-C12:0), EC 6.2.1.
   ATP + Dodecanoate (n-C12:0) + Acyl carrier protein -> AMP + Diphosphate + Dodecanoyl-ACP (n-C12:0ACP)  (cytosol)
   Genes: BP2440
   Note: MetaNetX (MNX) Equation: MNXR54932
BioCyc: META:RXN-13264

49. Acyl-[acyl-carrier-protein] synthetase  (n-C10:0), EC 6.2.1.20
   ATP + Acyl carrier protein + Decanoate (n-C10:0) -> AMP + Diphosphate + Decanoyl-ACP (n-C10:0ACP)  (cytosol)
   Genes: BP2440
   Note: MetaNetX (MNX) Equation: MNXR68232

50. Enoyl-[acyl-carrier-protein] reductase (NADPH) (n-C16:1), EC 1.3.1.10
   H+ + NADPH + Trans-3-cis-9-palmitoleoyl-[acyl-carrier protein] -> NADP+ + Cis-hexadec-9-enoyl-[acyl-carrier protein] (n-C16:1)  (cytosol)
   Genes: BP1002 or BP3215
   Note: MetaNetX (MNX) Equation: MNXR82414

51. Enoyl-[acyl-carrier-protein] reductase (NADPH) (n-C16:0), EC 1.3.1.10
   H+ + NADPH + Trans-Hexadec-2-enoyl-[acyl-carrier protein] -> NADP+ + Palmitoyl-ACP (n-C16:0ACP)  (cytosol)
   Genes: BP1002 or BP3215
   Note: MetaNetX (MNX) Equation: MNXR68778

52. Enoyl-[acyl-carrier-protein] reductase (NADPH) (n-C14:0), EC 2.3.1.86
   H+ + NADPH + Trans-Tetradec-2-enoyl-[acyl-carrier protein] -> NADP+ + Myristoyl-ACP (n-C14:0ACP)  (cytosol)
   Genes: BP1002 or BP3215
   Note: BioCyc: META:RXN-9538
MetaNetX (MNX) Equation: MNXR68774
KEGG Reaction: R04967

53. Enoyl-[acyl-carrier-protein] reductase (NADPH) (n-C12:0), EC 2.3.1.86
   H+ + NADPH + Trans-Dodec-2-enoyl-[acyl-carrier protein] -> NADP+ + Dodecanoyl-ACP (n-C12:0ACP)  (cytosol)
   Genes: BP1002 or BP3215
   Note: BioCyc: META:RXN-9534
MetaNetX (MNX) Equation: MNXR68771
KEGG Reaction: R04725

54. Enoyl-[acyl-carrier-protein] reductase (NADPH) (n-C10:0), EC 2.3.1.86
   H+ + NADPH + Trans-Dec-2-enoyl-[acyl-carrier protein] -> NADP+ + Decanoyl-ACP (n-C10:0ACP)  (cytosol)
   Genes: BP1002 or BP3215
   Note: MetaNetX (MNX) Equation: MNXR68769
KEGG Reaction: R04962

55. Trans-2-decenoyl-ACP isomerase
   Trans-Dec-2-enoyl-[acyl-carrier protein] <-> Cis-dec-3-enoyl-[acyl-carrier protein] (n-C10:1)  (cytosol)
   Genes: BP1430
   Note: MetaNetX (MNX) Equation: MNXR69928

56. 3-oxoacyl-[acyl-carrier-protein] synthase (n-C12:1), EC 2.3.1.41
   H+ + Malonyl-[acyl-carrier protein] + Cis-dec-3-enoyl-[acyl-carrier protein] (n-C10:1) -> CO2 + Acyl carrier protein + 3-oxo-cis-dodec-5-enoyl-[acyl-carrier protein]  (cytosol)
   Genes: BP2439 or BP2443
   Note: MetaNetX (MNX) Equation: MNXR47319

57. 3-oxoacyl-[acyl-carrier-protein] reductase (n-C12:1), EC 1.1.1.100
   H+ + NADPH + 3-oxo-cis-dodec-5-enoyl-[acyl-carrier protein] -> NADP+ + (R)-3-hydroxy-cis-dodec-5-enoyl-[acyl-carrier protein]  (cytosol)
   Genes: BP1686 or BP1785 or BP2094 or BP2441 or BP2841
   Note: MetaNetX (MNX) Equation: MNXR187

58. 3-hydroxyacyl-[acyl-carrier-protein] dehydratase (n-C12:1), EC 4.2.1.61
   (R)-3-hydroxy-cis-dodec-5-enoyl-[acyl-carrier protein] -> H2O + Trans-3-cis-5-dodecenoyl-[acyl-carrier protein]  (cytosol)
   Genes: BP1430
   Note: MetaNetX (MNX) Equation: MNXR68169

59. Enoyl-[acyl-carrier-protein] reductase (NADH) (n-C12:1), EC 1.3.1.9
   H+ + NADH + Trans-3-cis-5-dodecenoyl-[acyl-carrier protein] -> NAD+ + Cis-dodec-5-enoyl-[acyl-carrier protein] (n-C12:1)  (cytosol)
   Genes: BP1002 or BP3215
   Note: MetaNetX (MNX) Equation: MNXR68772

60. 3-oxoacyl-[acyl-carrier-protein] synthase (n-C14:1), EC 2.3.1.41
   H+ + Malonyl-[acyl-carrier protein] + Cis-dodec-5-enoyl-[acyl-carrier protein] (n-C12:1) -> CO2 + Acyl carrier protein + 3-oxo-cis-myristol-7-eoyl-[acyl-carrier protein]  (cytosol)
   Genes: BP2439 or BP2443
   Note: MetaNetX (MNX) Equation: MNXR47320

61. 3-oxoacyl-[acyl-carrier-protein] reductase (n-C14:1), EC 1.1.1.100
   H+ + NADPH + 3-oxo-cis-myristol-7-eoyl-[acyl-carrier protein] -> NADP+ + (R)-3-hydroxy-cis-myristol-7-eoyl-[acyl-carrier protein]  (cytosol)
   Genes: BP1686 or BP1785 or BP2094 or BP2441 or BP2841
   Note: MetaNetX (MNX) Equation: MNXR189

62. 3-hydroxyacyl-[acyl-carrier-protein] dehydratase (n-C14:1), EC 4.2.1.61
   (R)-3-hydroxy-cis-myristol-7-eoyl-[acyl-carrier protein] -> H2O + Trans-3-cis-7-myristoleoyl-[acyl-carrier protein]  (cytosol)
   Genes: BP1430
   Note: MetaNetX (MNX) Equation: MNXR68171

63. Enoyl-[acyl-carrier-protein] reductase (NADH) (n-C14:1), EC 1.3.1.9
   H+ + NADH + Trans-3-cis-7-myristoleoyl-[acyl-carrier protein] -> NAD+ + Cis-tetradec-7-enoyl-[acyl-carrier protein] (n-C14:1)  (cytosol)
   Genes: BP1002 or BP3215
   Note: MetaNetX (MNX) Equation: MNXR68775

64. Enoyl-[acyl-carrier-protein] reductase (NADPH) (n-C14:1), EC 1.3.1.10
   H+ + NADPH + Trans-3-cis-7-myristoleoyl-[acyl-carrier protein] -> NADP+ + Cis-tetradec-7-enoyl-[acyl-carrier protein] (n-C14:1)  (cytosol)
   Genes: BP1002 or BP3215
   Note: MetaNetX (MNX) Equation: MNXR68776

65. Enoyl-[acyl-carrier-protein] reductase (NADPH) (n-C12:1), EC 1.3.1.10
   H+ + NADPH + Trans-3-cis-5-dodecenoyl-[acyl-carrier protein] -> NADP+ + Cis-dodec-5-enoyl-[acyl-carrier protein] (n-C12:1)  (cytosol)
   Genes: BP1002 or BP3215
   Note: MetaNetX (MNX) Equation: MNXR1830

66. Enoyl-[acyl-carrier-protein] reductase (NADPH) (n-C8:0), EC 2.3.1.86
   H+ + NADPH + Trans-Oct-2-enoyl-[acyl-carrier protein] -> NADP+ + Octanoyl-ACP (n-C8:0ACP)  (cytosol)
   Genes: BP1002 or BP3215
   Note: BioCyc: META:RXN-9526
MetaNetX (MNX) Equation: MNXR68783
KEGG Reaction: R04959

67. Enoyl-[acyl-carrier-protein] reductase (NADPH) (n-C6:0), EC 2.3.1.86
   H+ + NADPH + Trans-Hex-2-enoyl-[acyl-carrier protein] -> NADP+ + Hexanoyl-ACP (n-C6:0ACP)  (cytosol)
   Genes: BP1002 or BP3215
   Note: BioCyc: META:RXN-9521
MetaNetX (MNX) Equation: MNXR68781
KEGG Reaction: R04956

68. Enoyl-[acyl-carrier-protein] reductase (NADPH) (n-C4:0), EC 2.3.1.86
   H+ + NADPH + But-2-enoyl-[acyl-carrier protein] -> NADP+ + Butyryl-ACP (n-C4:0ACP)  (cytosol)
   Genes: BP1002 or BP3215
   Note: MetaNetX (MNX) Equation: MNXR1844
KEGG Reaction: R04430

69. D-alanine-D-alanine ligase (reversible), EC 6.3.2.4
   ATP + 2 D-Alanine <-> ADP + Phosphate + H+ + D-Alanyl-D-alanine  (cytosol)
   Genes: BP3021
   Note: RHEA: 11224;11225;11226;11227
BioCyc: META:DALADALALIG-RXN
MetaNetX (MNX) Equation: MNXR614
KEGG Reaction: R01150

70. UDP-N-acetylmuramoyl-L-alanyl-D-glutamyl-meso-2,6-diaminopimeloyl-D-alanyl-D-alanine synthetase, EC 6.3.2.10
   ATP + D-Alanyl-D-alanine + UDP-N-acetylmuramoyl-L-alanyl-D-gamma-glutamyl-meso-2,6-diaminopimelate -> ADP + Phosphate + H+ + UDP-N-acetylmuramoyl-L-alanyl-D-glutamyl-meso-2,6-diaminopimeloyl-D-alanyl-D-alanine  (cytosol)
   Note: RHEA: 28374;28375;28376;28377
BioCyc: META:UDP-NACMURALGLDAPAALIG-RXN
MetaNetX (MNX) Equation: MNXR5251
KEGG Reaction: R04617

71. Phospho-N-acetylmuramoyl-pentapeptide-transferase (meso-2,6-diaminopimelate), EC 2.7.8.13
   Undecaprenyl phosphate + UDP-N-acetylmuramoyl-L-alanyl-D-glutamyl-meso-2,6-diaminopimeloyl-D-alanyl-D-alanine -> UMP + Undecaprenyl-diphospho-N-acetylmuramoyl-L-alanyl-D-glutamyl-meso-2,6-diaminopimeloyl-D-alanyl-D-alanine  (cytosol)
   Genes: BP3026
   Note: MetaNetX (MNX) Equation: MNXR4101

72. UDP-N-acetylglucosamine-N-acetylmuramyl-(pentapeptide)pyrophosphoryl-undecaprenol N-acetylglucosamine transferase, EC 2.4.1.227
   UDP-N-acetyl-D-glucosamine + Undecaprenyl-diphospho-N-acetylmuramoyl-L-alanyl-D-glutamyl-meso-2,6-diaminopimeloyl-D-alanyl-D-alanine -> H+ + UDP + Undecaprenyl-diphospho-N-acetylmuramoyl-(N-acetylglucosamine)-L-ala-D-glu-meso-2,6-diaminopimeloyl-D-ala-D-ala  (cytosol)
   Genes: BP3023
   Note: RHEA: 31227;31228;31229;31230
BioCyc: META:NACGLCTRANS-RXN
MetaNetX (MNX) Equation: MNXR55985
KEGG Reaction: R05032;R06174

73. Fatty-acid-CoA ligase (decanoate transport via vectoral Co-A coupling)
   ATP [cytosol] + CoA [cytosol] + H+ [periplasm] + Decanoate (n-C10:0) [periplasm] -> H+ [cytosol] + AMP [cytosol] + Diphosphate [cytosol] + Decanoyl-CoA (n-C10:0CoA) [cytosol]
   Genes: BP0624 or BP0778 or BP1099 or BP2377 or BP2811 or BP3246
   Note: MetaNetX (MNX) Equation: MNXR1995

74. Fatty-acid-CoA thioesterase (decanoate), EC 3.1.2.2
   H2O + Decanoyl-CoA (n-C10:0CoA) -> H+ + CoA + Decanoate (n-C10:0)  (cytosol)
   Note: RHEA: 40059;40060;40061;40062
MetaNetX (MNX) Equation: MNXR1984
BioCyc: META:RXN-9628

75. Fatty-acid-CoA ligase (dodecanoate transport via vectoral Co-A coupling)
   ATP [cytosol] + CoA [cytosol] + H+ [periplasm] + Dodecanoate (n-C12:0) [periplasm] -> H+ [cytosol] + AMP [cytosol] + Diphosphate [cytosol] + Dodecanoyl-CoA (n-C12:0CoA) [cytosol]
   Genes: BP0624 or BP0778 or BP1099 or BP2377 or BP2811 or BP3246
   Note: MetaNetX (MNX) Equation: MNXR1997

76. Fatty-acid-CoA ligase (tetradecanoate transport via vectoral Co-A coupling)
   ATP [cytosol] + CoA [cytosol] + H+ [periplasm] + Tetradecanoate (n-C14:0) [periplasm] -> H+ [cytosol] + AMP [cytosol] + Diphosphate [cytosol] + Tetradecanoyl-CoA (n-C14:0CoA) [cytosol]
   Genes: BP0624 or BP0778 or BP1099 or BP2377 or BP2811 or BP3246
   Note: MetaNetX (MNX) Equation: MNXR1999

77. Fatty-acid-CoA thioesterase (tetradecanoate), EC 3.1.2.2
   H2O + Tetradecanoyl-CoA (n-C14:0CoA) -> H+ + CoA + Tetradecanoate (n-C14:0)  (cytosol)
   Genes: BP2807
   Note: RHEA: 40119;40120;40121;40122
MetaNetX (MNX) Equation: MNXR1986
BioCyc: META:RXN-9626

78. Fatty-acid-CoA ligase (tetradecenoate transport via vectoral Co-A coupling)
   ATP [cytosol] + CoA [cytosol] + H+ [periplasm] + Tetradecenoate (n-C14:1) [periplasm] -> H+ [cytosol] + AMP [cytosol] + Diphosphate [cytosol] + Tetradecenoyl-CoA (n-C14:1CoA) [cytosol]
   Genes: BP0624 or BP0778 or BP1099 or BP2811 or BP3246
   Note: MetaNetX (MNX) Equation: MNXR68851

79. Fatty-acid-CoA ligase (hexadecanoate transport via vectoral Co-A coupling)
   ATP [cytosol] + CoA [cytosol] + H+ [periplasm] + Hexadecanoate (n-C16:0) [periplasm] -> H+ [cytosol] + AMP [cytosol] + Diphosphate [cytosol] + Palmitoyl-CoA (n-C16:0CoA) [cytosol]
   Genes: BP0624 or BP0778 or BP1099 or BP2377 or BP2811 or BP3246
   Note: MetaNetX (MNX) Equation: MNXR2004

80. Fatty-acid-CoA thioesterase (hexadecanoate), EC 3.1.2.22
   H2O + Palmitoyl-CoA (n-C16:0CoA) -> H+ + CoA + Hexadecanoate (n-C16:0)  (cytosol)
   Genes: BP2807
   Note: RHEA: 16645;16646;16647;16648
BioCyc: META:PALMITOYL-COA-HYDROLASE-RXN
MetaNetX (MNX) Equation: MNXR1988
KEGG Reaction: R01274

81. Fatty-acid-CoA ligase (hexadecenoate transport via vectoral Co-A coupling)
   ATP [cytosol] + CoA [cytosol] + H+ [periplasm] + Hexadecenoate (n-C16:1) [periplasm] -> H+ [cytosol] + AMP [cytosol] + Diphosphate [cytosol] + Hexadecenoyl-CoA (n-C16:1CoA) [cytosol]
   Genes: BP0624 or BP0778 or BP1099 or BP2811 or BP3246
   Note: MetaNetX (MNX) Equation: MNXR68853

82. Fatty-acid-CoA thioesterase (hexadecenoate)
   H2O + Hexadecenoyl-CoA (n-C16:1CoA) -> H+ + CoA + Hexadecenoate (n-C16:1)  (cytosol)
   Genes: BP2807
   Note: MetaNetX (MNX) Equation: MNXR82688

83. Fatty-acid-CoA ligase (octadecanoate transport via vectoral Co-A coupling)
   ATP [cytosol] + CoA [cytosol] + H+ [periplasm] + Octadecanoate (n-C18:0) [periplasm] -> H+ [cytosol] + AMP [cytosol] + Diphosphate [cytosol] + Stearoyl-CoA (n-C18:0CoA) [cytosol]
   Genes: BP0624 or BP0778 or BP1099 or BP2811 or BP3246
   Note: MetaNetX (MNX) Equation: MNXR2009

84. Fatty-acid-CoA ligase (octadecenoate transport via vectoral Co-A coupling)
   ATP [cytosol] + CoA [cytosol] + H+ [periplasm] + Octadecenoate (n-C18:1) [periplasm] -> H+ [cytosol] + AMP [cytosol] + Diphosphate [cytosol] + Octadecenoyl-CoA (n-C18:1CoA) [cytosol]
   Genes: BP0624 or BP0778 or BP1099 or BP2811 or BP3246
   Note: MetaNetX (MNX) Equation: MNXR82699

85. Fatty-acid-CoA ligase (hexanoate transport via vectoral Co-A coupling)
   ATP [cytosol] + CoA [cytosol] + H+ [periplasm] + Hexanoate (n-C6:0) [periplasm] -> H+ [cytosol] + AMP [cytosol] + Diphosphate [cytosol] + Hexanoyl-CoA (n-C6:0CoA) [cytosol]
   Genes: BP0624 or BP0778 or BP1099 or BP2377 or BP2811 or BP3246
   Note: MetaNetX (MNX) Equation: MNXR2040

86. Fatty-acid-CoA thioesterase (hexanoate)
   H2O + Hexanoyl-CoA (n-C6:0CoA) -> H+ + CoA + Hexanoate (n-C6:0)  (cytosol)
   Note: RHEA: 40115;40116;40117;40118
MetaNetX (MNX) Equation: MNXR1992

87. Fatty-acid-CoA ligase (octanoate transport via vectoral Co-A coupling)
   ATP [cytosol] + CoA [cytosol] + H+ [periplasm] + Octanoate (n-C8:0) [periplasm] -> H+ [cytosol] + AMP [cytosol] + Diphosphate [cytosol] + Octanoyl-CoA (n-C8:0CoA) [cytosol]
   Genes: BP0624 or BP0778 or BP1099 or BP2377 or BP2811 or BP3246
   Note: MetaNetX (MNX) Equation: MNXR2042

88. Glucosamine-1-phosphate N-acetyltransferase, EC 2.3.1.157
   Acetyl-CoA + D-Glucosamine 1-phosphate -> H+ + CoA + N-Acetyl-D-glucosamine 1-phosphate  (cytosol)
   Genes: BP0092 or BP3730
   Note: BioCyc: META:2.3.1.157-RXN
MetaNetX (MNX) Equation: MNXR2417
KEGG Reaction: R05332
RHEA: 13725;13726;13727;13728
UniPathway Reaction: UCR05332;UER00532

89. UDP-N-acetylglucosamine diphosphorylase, EC 2.7.7.23
   H+ + N-Acetyl-D-glucosamine 1-phosphate + UTP -> Diphosphate + UDP-N-acetyl-D-glucosamine  (cytosol)
   Genes: BP0092 or BP3730
   Note: BioCyc: META:NAG1P-URIDYLTRANS-RXN
BioPath Reaction: RXN01274
MetaNetX (MNX) Equation: MNXR70013
KEGG Reaction: R00416
RHEA: 13509;13510;13511;13512
UniPathway Reaction: UCR00416;UER00533

90. UDP-N-acetylglucosamine 1-carboxyvinyltransferase, EC 2.5.1.7
   Phosphoenolpyruvate + UDP-N-acetyl-D-glucosamine -> Phosphate + UDP-N-acetyl-3-O-(1-carboxyvinyl)-D-glucosamine  (cytosol)
   Genes: BP3766
   Note: BioCyc: META:UDPNACETYLGLUCOSAMENOLPYRTRANS-RXN
BioPath Reaction: RXN01431
MetaNetX (MNX) Equation: MNXR55980
RHEA: 18681;18682;18683;18684
KEGG Reaction: R00660

91. UDP-N-acetylenolpyruvoylglucosamine reductase, EC 1.3.1.98
   H+ + NADPH + UDP-N-acetyl-3-O-(1-carboxyvinyl)-D-glucosamine -> NADP+ + UDP-N-acetylmuramate  (cytosol)
   Genes: BP2510
   Note: RHEA: 12248;12249;12250;12251
BioCyc: META:UDPNACETYLMURAMATEDEHYDROG-RXN
MetaNetX (MNX) Equation: MNXR55988
KEGG Reaction: R03192

92. UDP-N-acetylmuramoyl-L-alanine synthetase, EC 6.3.2.8
   ATP + L-Alanine + UDP-N-acetylmuramate -> ADP + Phosphate + H+ + UDP-N-acetylmuramoyl-L-alanine  (cytosol)
   Genes: BP3022
   Note: RHEA: 23372;23373;23374;23375
BioCyc: META:UDP-NACMUR-ALA-LIG-RXN
MetaNetX (MNX) Equation: MNXR55986
KEGG Reaction: R03193

93. UDP-N-acetylmuramoyl-L-alanyl-D-glutamate synthetase, EC 6.3.2.9
   ATP + D-Glutamate + UDP-N-acetylmuramoyl-L-alanine -> ADP + Phosphate + H+ + UDP-N-acetylmuramoyl-L-alanyl-D-glutamate  (cytosol)
   Genes: BP3025
   Note: RHEA: 16429;16430;16431;16432
BioCyc: META:UDP-NACMURALA-GLU-LIG-RXN
MetaNetX (MNX) Equation: MNXR5205
KEGG Reaction: R02783

94. UDP-N-acetylmuramoyl-L-alanyl-D-glutamyl-meso-2,6-diaminopimelate synthetase, EC 6.3.2.13
   ATP + Meso-2,6-Diaminoheptanedioate + UDP-N-acetylmuramoyl-L-alanyl-D-glutamate -> ADP + Phosphate + H+ + UDP-N-acetylmuramoyl-L-alanyl-D-gamma-glutamyl-meso-2,6-diaminopimelate  (cytosol)
   Genes: BP3027
   Note: RHEA: 23676;23677;23678;23679
BioCyc: META:UDP-NACMURALGLDAPLIG-RXN
MetaNetX (MNX) Equation: MNXR5186
KEGG Reaction: R02788

95. Alpha-D-glucose cytidylyltransferase, EC 2.7.7.33
   H+ + CTP + D-Glucose 1-phosphate <-> Diphosphate + CDP-glucose  (cytosol)
   Note: BioCyc: META:2.7.7.33-RXN
MetaNetX (MNX) Equation: MNXR71287
KEGG Reaction: R00956
RHEA: 18213;18214;18215;18216
UniPathway Reaction: UCR00956;UER00511

96. CDP glucose 4 6 dehydratase, EC 4.2.1.45
   CDP-glucose -> H2O + CDP-4-dehydro-6-deoxy-D-glucose  (cytosol)
   Note: BioCyc: META:CDP-GLUCOSE-46-DEHYDRATASE-RXN
MetaNetX (MNX) Equation: MNXR15051
KEGG Reaction: R02426
RHEA: 17153;17154;17155;17156
UniPathway Reaction: UCR02426;UER00512

97. CDP 4 dehydro 6 deoxyglucose reductase
   H+ + NADH + CDP-4-dehydro-6-deoxy-D-glucose -> H2O + NAD+ + CDP-4-dehydro-3-6-dideoxy-D-glucose  (cytosol)
   Note: MetaNetX (MNX) Equation: MNXR81909

98. CDP abequose synthase
   H+ + NADH + CDP-4-dehydro-3-6-dideoxy-D-glucose -> NAD+ + CDP-abequose  (cytosol)
   Note: MetaNetX (MNX) Equation: MNXR81910

99. Glucose-1-phosphate thymidylyltransferase, EC 2.7.7.24
   H+ + D-Glucose 1-phosphate + DTTP -> Diphosphate + DTDPglucose  (cytosol)
   Genes: BP1623
   Note: BioCyc: META:DTDPGLUCOSEPP-RXN
BioPath Reaction: RXN00424
MetaNetX (MNX) Equation: MNXR69063
RHEA: 15225;15226;15227;15228
KEGG Reaction: R02328

100. DTDPglucose 4,6-dehydratase, EC 4.2.1.46
   DTDPglucose -> H2O + DTDP-4-dehydro-6-deoxy-D-glucose  (cytosol)
   Genes: BP0109 or BP0665
   Note: BioCyc: META:DTDPGLUCDEHYDRAT-RXN
BioPath Reaction: RXN00786
MetaNetX (MNX) Equation: MNXR5009
RHEA: 17221;17222;17223;17224
KEGG Reaction: R06513

101. DTDP-4-dehydrorhamnose 3,5-epimerase, EC 5.1.3.13
   DTDP-4-dehydro-6-deoxy-D-glucose -> DTDP-4-dehydro-6-deoxy-L-mannose  (cytosol)
   Genes: BP0107
   Note: RHEA: 16969;16970;16971;16972
BioCyc: META:DTDPDEHYDRHAMEPIM-RXN
MetaNetX (MNX) Equation: MNXR74752
KEGG Reaction: R06514

102. DTDP-4-dehydrorhamnose reductase, EC 1.1.1.133
   H+ + NADPH + DTDP-4-dehydro-6-deoxy-L-mannose -> NADP+ + DTDP-L-rhamnose  (cytosol)
   Genes: BP0108
   Note: RHEA: 21796;21797;21798;21799
BioCyc: META:DTDPDEHYRHAMREDUCT-RXN
MetaNetX (MNX) Equation: MNXR69950
KEGG Reaction: R02777

103. UTP-glucose-1-phosphate uridylyltransferase (irreversible), EC 2.7.7.9
   H+ + D-Glucose 1-phosphate + UTP -> UDPglucose + Diphosphate  (cytosol)
   Genes: BP3403
   Note: BioCyc: META:GLUC1PURIDYLTRANS-RXN
BioPath Reaction: RXN00643
MetaNetX (MNX) Equation: MNXR69105
RHEA: 19889;19890;19891;19892
KEGG Reaction: R00289

104. UDPglucose 6-dehydrogenase, EC 1.1.1.22
   H2O + UDPglucose + 2 NAD+ -> 3 H+ + 2 NADH + UDP-D-glucuronate  (cytosol)
   Genes: BP3728
   Note: BioCyc: META:UGD-RXN
BioPath Reaction: RXN00626
MetaNetX (MNX) Equation: MNXR70030
KEGG Reaction: R00286
RHEA: 23596;23597;23598;23599
UniPathway Reaction: UCR00286;UER00491

105. Glutamine-fructose-6-phosphate transaminase, EC 2.6.1.16
   L-Glutamine + D-Fructose 6-phosphate -> L-Glutamate + D-Glucosamine 6-phosphate  (cytosol)
   Genes: BP0666
   Note: MetaNetX (MNX) Equation: MNXR79233
KEGG Reaction: R00768
RHEA: 13237;13238;13239;13240
UniPathway Reaction: UCR00768;UER00528

106. Phosphoglucosamine mutase, EC 5.4.2.10
   D-Glucosamine 1-phosphate <-> D-Glucosamine 6-phosphate  (cytosol)
   Genes: BP1075
   Note: BioCyc: META:5.4.2.10-RXN
MetaNetX (MNX) Equation: MNXR4183
KEGG Reaction: R02060
RHEA: 23424;23425;23426;23427
UniPathway Reaction: UCR02060;UER00531

107. Glutamate racemase, EC 5.1.1.3
   D-Glutamate <-> L-Glutamate  (cytosol)
   Genes: BP0053
   Note: RHEA: 12813;12814;12815;12816
BioCyc: META:GLUTRACE-RXN
MetaNetX (MNX) Equation: MNXR31606
KEGG Reaction: R00260

108. Mannose-1-phosphate guanylyltransferase (GDP), EC 2.7.7.22
   H+ + GDP + D-Mannose 1-phosphate -> Phosphate + GDP-D-mannose  (cytosol)
   Genes: BP3327
   Note: BioCyc: META:MANNPGUANYLTRANGDP-RXN
MetaNetX (MNX) Equation: MNXR69400
KEGG Reaction: R00883
RHEA: 12905;12906;12907;12908
UniPathway Reaction: UCR00883;UER00425

109. Myo-inositol 1-phosphatase, EC 3.1.3.25
   H2O + 1D-myo-Inositol 1-phosphate -> Phosphate + Myo-Inositol  (cytosol)
   Genes: BP1902 or BP1975 or BP2813
   Note: RHEA: 27670;27671;27672;27673
BioCyc: META:RXN0-5408
MetaNetX (MNX) Equation: MNXR3542
KEGG Reaction: R01185

110. O-antigen Acetyl-Transferase
   Acetyl-CoA + Undecaprenyl diphosphate galactose-rhamnose-mannose-abequose -> CoA + Undecaprenyl diphosphate galactose-rhamnose-mannose-abequose-acetyl  (cytosol)
   Note: MetaNetX (MNX) Equation: MNXR83490

111. Undecaprenyl-diphosphatase
   H2O + Undecaprenyl diphosphate -> Phosphate + H+ + Undecaprenyl phosphate  (cytosol)
   Genes: BP1904
   Note: RHEA: 17069;17070;17071;17072
MetaNetX (MNX) Equation: MNXR26389

112. Undecaprenyl phosphate 4-amino-4-deoxy L-arabinose synthase
   Undecaprenyl phosphate + Uridine 5''-diphospho-{beta}-4-deoxy-4-amino-L-arabinose -> UDP + Undecaprenyl phosphate-4-amino-4-deoxy-L-arabinose  (cytosol)
   Genes: BP0399 or BP3674
   Note: MetaNetX (MNX) Equation: MNXR84398

Genes: BP1430, BP1686, BP1785, BP2094, BP2441, BP2841, BP2439, BP2443, BP2440, BP3021, BP1002, BP3215, BP2807, BP0624, BP0778, BP1099, BP2377, BP2811, BP3246, BP0092, BP3730, BP1623, BP3403, BP0666, BP0053, BP3327, BP1902, BP1975, BP2813, BP3026, BP1075, BP0107, BP0108, BP0109, BP0665, BP3027, BP3766, BP3023, BP3025, BP3022, BP2510, BP1904, BP3728, BP0399, BP3674

Subsystem: Cell Envelope Biosynthesis